One subsystem of Generic genome-scale metabolic model of Homo sapiens (QuantitativeBiology/ai-hackathon-humangem), a genome-scale metabolic model of Homo sapiens: 10 reactions and 3 genes.

1. 3- (4-Hydroxyphenyl-)Lactate Formation
   4-hydroxyphenylpyruvate + H+ + NADH => 4-hydroxyphenyllactate + NAD+  (mitochondria)
   Evidence: PMID 11583838, 12232327
   MetaNetX MNXR94842

2. 4-Hydroxycinnamate Formation
   4-hydroxyphenyllactate => 4-coumarate + H2O  (mitochondria)
   Evidence: PMID 11583838, 12232327
   MetaNetX MNXR104661

3. P-coumaroyl-CoA formation, EC 6.2.1.12
   4-coumarate + ATP + CoA => 4-coumaroyl-CoA + AMP + PPi  (mitochondria)
   Evidence: PMID 11583838, 12232327
   MetaNetX MNXR198592

4. 4-hydroxybenzoyl-CoA formation
   4-coumaroyl-CoA + CoA + H2O + NAD+ => 4-hydroxybenzoyl-CoA + acetyl-CoA + H+ + NADH  (mitochondria)
   Evidence: PMID 11583838, 12232327
   MetaNetX MNXR205615

5. 4-Hydroxybenzoate Formation
   4-hydroxybenzoyl-CoA + H2O => 4-hydroxybenzoate + CoA + H+  (mitochondria)
   Evidence: PMID 11583838, 12232327
   Rhea 11949, 11948; KEGG R01301; MetaNetX MNXR190096

6. Hydroxylation of 3-Decaprenyl-4-Hydroxybenzoate (NADH)
   3-decaprenyl-4-hydroxybenzoate + H+ + NADH + O2 => 3,4-dihydroxy-5-all-trans-decaprenylbenzoate + H2O + NAD+  (mitochondria)
   Evidence: PMID 11051212
   MetaNetX MNXR94864

7. Ubiquinone Biosynthesis Monooxgenase Coq6, EC 1.14.15.-
   2-methoxy-6-(all-trans-decaprenyl)phenol + O2 => H2O + 2-Decaprenyl-6-Methoxy-1,4-Benzoquinone  (mitochondria)
   Genes: COQ6
   Evidence: PMID 11051212, 1965190, 7380842
   MetaNetX MNXR96852

8. Ubiquinone Biosynthesis Methyltransferase Coq5
   SAM + 2-Decaprenyl-6-Methoxy-1,4-Benzoquinone => H+ + SAH + 2-Decaprenyl-6-Methoxy-3-Methyl-1,4-Benzoquinone  (mitochondria)
   Evidence: PMID 10777520, 1965190, 7380842
   MetaNetX MNXR96851

9. Ubiquinone Biosynthesis Coq7, EC 3.1.1.1
   H+ + NADPH + O2 + 2-Decaprenyl-6-Methoxy-3-Methyl-1,4-Benzoquinone => H2O + NADP+ + 2-Decaprenyl-5-Hydroxy-6-Methoxy-3-Methyl-1,4-Benzoquinone  (mitochondria)
   Genes: COQ7
   Evidence: PMID 11051212, 1965190, 7380842
   MetaNetX MNXR96853

10. Methyltransferase Coq3, EC 2.1.1.-
   SAM + 2-Decaprenyl-5-Hydroxy-6-Methoxy-3-Methyl-1,4-Benzoquinone => H+ + SAH + ubiquinone  (mitochondria)
   Genes: COQ3
   Evidence: PMID 10777520, 11051212, 1965190, 7380842
   MetaNetX MNXR96850

Subsystem: Ubiquinone synthesis